Peptidoglycan biosynthesis in Lactiplantibacillus plantarum
Subsystem of Lactobacillus plantarum strain KLDS1.0391 (Tjmoutinho/Lactobacillus), a genome-scale metabolic model of Lactiplantibacillus plantarum. It holds 7 reactions and 5 genes.
The model file names no subsystems; reactions are grouped by the subsystem or pathway that their identifiers have in BiGG, VMH, KEGG or MetaCyc, so a group may be only a fragment of its pathway.

- ATP + L-Lysine + UDP-N-acetylmuramoyl-L-alanyl-D-glutamate ⇌ ADP + Phosphate + H+ + UDP-N-acetylmuramoyl-L-alanyl-D-glutamyl-L-lysine in the cytosol. UDP-N-acetylmuramoyl-L-alanyl-D-glutamate:L-lysine gamma-ligase (ADP-forming) (EC 6.3.2.7), encoded by 1590_._465_._peg_._2763.
- H2O + Bactoprenyl diphosphate → Phosphate + 2 H+ + Undecaprenylphosphate in the cytosol. Undecaprenyl-diphosphate phosphohydrolase (EC 3.6.1.27), encoded by 1590_._465_._peg_._1824.
- Undecaprenylphosphate + UDPMurAc(oyl-L-Ala-D-gamma-Glu-L-Lys-D-Ala-D-Ala) ⇌ UMP + MurAc(oyl-L-Ala-D-gamma-Glu-L-Lys-D-Ala-D-Ala)-diphospho- undecaprenol in the cytosol. UDPMurAc(oyl-L-Ala-D-gamma-Glu-L-Lys-D-Ala-D-Ala):undecaprenyl-phosphate phospho-N-acetylmuramoyl-pentapeptide-transferase (EC 2.7.8.13), encoded by 1590_._465_._peg_._311.
- Undecaprenylphosphate + UDP-N-acetylmuramoyl-L-alanyl-D-glutamyl-6-carboxy-L-lysyl-D-alanyl- D-alanine ⇌ UMP + Undecaprenyl-diphospho-N-acetylmuramoyl-L-alanyl-D-glutamyl-meso-2-6-diaminopimeloyl-D-alanyl-D-alanine in the cytosol. UDP-N-acetylmuramoyl-L-alanyl-gamma-D-glutamyl-meso-2,6-diaminopimeloyl-D-alanyl-D-alanine:undecaprenyl-phosphate phospho-N-acetylmuramoyl-pentapeptide-transferase (EC 2.7.8.13), encoded by 1590_._465_._peg_._311.
- UDP-N-acetylglucosamine + Undecaprenyl-diphospho-N-acetylmuramoyl-L-alanyl-D-glutamyl-meso-2-6-diaminopimeloyl-D-alanyl-D-alanine ⇌ UDP + Undecaprenyl-diphospho-N-acetylmuramoyl--N-acetylglucosamine-L-ala-D-glu-meso-2-6-diaminopimeloyl-D-ala-D-ala in the cytosol. UDP-N-acetyl-D-glucosamine:undecaprenyl-diphospho-N-acetylmuramoyl-L-alanyl-gamma-D-glutamyl-meso-2,6-diaminopimeloyl-D-alanyl-D-alanine 4-beta-N-acetylglucosaminlytransferase (EC 2.4.1.227), encoded by 1590_._465_._peg_._309.
- UDP-N-acetylglucosamine + MurAc(oyl-L-Ala-D-gamma-Glu-L-Lys-D-Ala-D-Ala)-diphospho- undecaprenol ⇌ UDP + Undecaprenyl-diphospho-N-acetylmuramoyl-(N-acetylglucosamine)-L-alanyl-gamma-D-glutamyl-L-lysyl-D-alanyl-D-alanine in the cytosol. UDP-N-acetyl-D-glucosamine:N-acetyl-alpha-D-muramyl(oyl-L-Ala-gamma-D-Glu-L-Lys-D-Ala-D-Ala)-diphosphoundecaprenol 4-beta-N-acetylglucosaminlytransferase (EC 2.4.1.227), encoded by 1590_._465_._peg_._309.
- ATP + NH3 + Undecaprenyl-diphospho-N-acetylmuramoyl-(N-acetylglucosamine)-L-alanyl-gamma-D-glutamyl-L-lysyl-D-alanyl-D-alanine → ADP + Phosphate + H+ + Undecaprenyl-diphospho-N-acetylmuramoyl-(N-acetylglucosamine)-L-alanyl-D-isoglutaminyl-L-lysyl-D-alanyl-D-alanine in the cytosol. Undecaprenyl-diphospho-N-acetylmuramoyl-(N-acetylglucosamine)-L-alanyl-gamma-D-glutamyl-L-lysyl-D-alanyl-D-alanine:ammonia ligase (ADP-forming) (EC 6.3.5.-), encoded by 1590_._465_._peg_._2773.

Genes: 1590_._465_._peg_._309, 1590_._465_._peg_._311, 1590_._465_._peg_._2763, 1590_._465_._peg_._2773, 1590_._465_._peg_._1824